Organism: Homo sapiens
Category: Metabolic

## Reactions and transport
1. NADH + Dihydroxyacetone phosphate + Hydrogen Ion => NAD + Glycerol 3-phosphate; catalyst: Glycerol-3-phosphate dehydrogenase [NAD(+)], cytoplasmic (GPD1)
2. Eicosapentaenoyl-CoA + Glycerol 3-phosphate => Coenzyme A + LPA(20:5(5Z,8Z,11Z,14Z,17Z)/0:0); catalyst: Glycerol-3-phosphate acyltransferase 1, mitochondrial (GPAM)
3. Myristoleoyl-CoA + LPA(20:5(5Z,8Z,11Z,14Z,17Z)/0:0) => Coenzyme A + PA(20:5(5Z,8Z,11Z,14Z,17Z)/14:1(9Z)); catalyst: 1-acyl-sn-glycerol-3-phosphate acyltransferase alpha (AGPAT1)
4. Water + PA(20:5(5Z,8Z,11Z,14Z,17Z)/14:1(9Z)) => DG(20:5(5Z,8Z,11Z,14Z,17Z)/14:1(9Z)/0:0) + Phosphate; catalyst: Phosphatidate phosphatase LPIN1 (LPIN1)
5. Eicosapentaenoyl-CoA + DG(20:5(5Z,8Z,11Z,14Z,17Z)/14:1(9Z)/0:0) => Coenzyme A + TG(20:5(5Z,8Z,11Z,14Z,17Z)/14:1(9Z)/20:5(5Z,8Z,11Z,14Z,17Z)); catalyst: Diacylglycerol O-acyltransferase 1 (DGAT1)

## Linked pathways
Glycolysis via Dihydroxyacetone phosphate

## Proteins
Glycerol-3-phosphate acyltransferase 1, mitochondrial (GPAM, Q9HCL2); Glycerol-3-phosphate dehydrogenase [NAD(+)], cytoplasmic (GPD1, P21695); 1-acyl-sn-glycerol-3-phosphate acyltransferase alpha (AGPAT1, Q99943); Diacylglycerol O-acyltransferase 1 (DGAT1, O75907); Phosphatidate phosphatase LPIN1 (LPIN1, Q14693)

## Metabolites
Coenzyme A; DG(20:5(5Z,8Z,11Z,14Z,17Z)/14:1(9Z)/0:0); Dihydroxyacetone phosphate; Eicosapentaenoyl-CoA; Glycerol 3-phosphate; Hydrogen Ion; LPA(20:5(5Z,8Z,11Z,14Z,17Z)/0:0); Myristoleoyl-CoA; NAD; NADH; PA(20:5(5Z,8Z,11Z,14Z,17Z)/14:1(9Z)); Phosphate; TG(20:5(5Z,8Z,11Z,14Z,17Z)/14:1(9Z)/20:5(5Z,8Z,11Z,14Z,17Z)); Water

## Description
A triglyceride (TG, triacylglycerol, TAG, or triacylglyceride) is an ester derived from glycerol and three fatty acids. Triglycerides are the main constituents of body fat in humans and other animals, as well as vegetable fat. They are also present in the blood to enable the bidirectional transference of adipose fat and blood glucose from the liver, and are a major component of human skin oils. (Wikipedia) De novo biosynthesis of triglycerides is also known as the phosphatidic acid pathway, and it is mainly associated with the liver and adipose tissue. All membrane-localized enzymes are coloured dark green in the image. First, dihydroxyacetone phosphate (or glycerone phosphate) from glycolysis is used by the cytosolic enzyme glycerol-3-phosphate dehydrogenase [NAD(+)] to synthesize sn-glycerol 3-phosphate. Second, the mitochondrial outer membrane enzyme glycerol-3-phosphate acyltransferase esterifies an acyl-group to the sn-1 position of sn-glycerol 3-phosphate to form 1-acyl-sn-glycerol 3-phosphate (lysophosphatidic acid or LPA). The next three steps are localized to the endoplasmic reticulum membrane. The enzyme 1-acyl-sn-glycerol-3-phosphate acyltransferase converts LPA into phosphatidic acid (1,2-diacyl-sn-glycerol 3-phosphate) by esterifying an acyl-group to the sn-2 position of the glycerol backbone. Next, magnesium-dependent phosphatidate phosphatase catalyzes the conversion of phosphatidic acid into diacylglycerol. Last, the enzyme diacylglycerol O-acyltransferase synthesizes triacylglycerol from diacylglycerol and a fatty acyl-CoA.

## References
PMID 18238778, PMID 21873652, PMID 16214399, PMID 8944226, PMID 24549054, PMID 7772607, PMID 14702039, PMID 17974005

Pathway: De Novo Triacylglycerol Biosynthesis TG(20:5(5Z,8Z,11Z,14Z,17Z)/14:1(9Z)/20:5(5Z,8Z,11Z,14Z,17Z)) (SMP0026032, PW026907)